One subsystem of Staphylococcus aureus subsp. aureus COL (ModelSEED/ProjectNotebooks), a genome-scale metabolic model of Staphylococcus aureus subsp. aureus COL: 19 reactions and 17 genes.
The model file names no subsystems; reactions are grouped by the subsystem or pathway that their identifiers have in BiGG, VMH, KEGG or MetaCyc, so a group may be only a fragment of its pathway.

- Oxaloacetate + Pretyrosine ⇌ L-Aspartate + Prephenate in the cytosol. L-Aspartate:2-oxoglutarate aminotransferase (EC 2.6.1.57, 2.6.1.78), encoded by peg_270.
- H+ + Prephenate → Phenylpyruvate + CO2 + H2O in the cytosol. Prephenate hydro-lyase (decarboxylating) (EC 4.2.1.51, 4.2.1.91), encoded by peg_1944.
- NAD + Prephenate → CO2 + NADH + p-hydroxyphenylpyruvate in the cytosol. Prephenate:NAD+ oxidoreductase(decarboxylating) (EC 1.3.1.12), encoded by peg_1582.
- NADP + Prephenate → NADPH + CO2 + p-hydroxyphenylpyruvate in the cytosol. Prephenate:NADP+ oxidoreductase(decarboxylating) (EC 1.3.1.13), encoded by peg_1582.
- NADP + Shikimate ⇌ NADPH + 3-Dehydroshikimate + H+ in the cytosol. Shikimate:NADP+ 5-oxidoreductase (EC 1.1.1.25, 1.1.1.282), encoded by peg_1485.
- Shikimate + ATP ⇌ ADP + 3-phosphoshikimate in the cytosol. ATP:shikimate 3-phosphotransferase (EC 2.7.1.71), encoded by peg_1297.
- Phosphoenolpyruvate + 3-phosphoshikimate ⇌ H+ + 5-O--1-Carboxyvinyl-3-phosphoshikimate + Phosphate in the cytosol. Phosphoenolpyruvate:3-phosphoshikimate (EC 2.5.1.19), encoded by peg_1734.
- 5-O--1-Carboxyvinyl-3-phosphoshikimate → Chorismate + H+ + Phosphate in the cytosol. 5-O-(1-Carboxyvinyl)-3-phosphoshikimate phosphate-lyase (EC 4.2.3.5), encoded by peg_1736.
- NH3 + Chorismate → H+ + H2O + Pyruvate + Anthranilate in the cytosol. Chorismate pyruvate-lyase (amino-accepting) (EC 4.1.3.27), encoded by peg_1585 and peg_1584.
- PRPP + Anthranilate → PPi + N-5-phosphoribosyl-anthranilate in the cytosol. N-(5-Phospho-D-ribosyl)anthranilate:pyrophosphate (EC 2.4.2.18), encoded by peg_1586.
- N-5-phosphoribosyl-anthranilate ⇌ 1-(2-carboxyphenylamino)-1-deoxyribulose 5-phosphate in the cytosol. N-(5-Phospho-beta-D-ribosyl)anthranilate ketol-isomerase (EC 5.3.1.24), encoded by peg_1588.
- H+ + 1-(2-carboxyphenylamino)-1-deoxyribulose 5-phosphate → CO2 + Indoleglycerol phosphate + H2O in the cytosol. 1-(2-Carboxyphenylamino)-1-deoxy-D-ribulose-5-phosphate (EC 4.1.1.48), encoded by peg_1587.
- Indoleglycerol phosphate ⇌ indol + Glyceraldehyde3-phosphate in the cytosol. (1S,2R)-1-C-(indol-3-yl)glycerol 3-phosphate (EC 4.1.2.8, 4.2.1.20), encoded by peg_1589 and peg_1590.
- indol + L-Serine ⇌ L-Tryptophan + H2O in the cytosol. L-Serine hydro-lyase (adding indoleglycerol-phosphate) (EC 4.2.1.122, 4.2.1.20), encoded by peg_1589 and peg_1590.
- Chorismate + L-Glutamine → H+ + Pyruvate + L-Glutamate + Anthranilate in the cytosol. Chorismate pyruvate-lyase (amino-accepting) (EC 4.1.3.27), encoded by peg_1585 and peg_1584.
- Chorismate → Prephenate in the cytosol. Chorismate pyruvatemutase (EC 5.4.99.5), encoded by peg_453.
- D-Erythrose4-phosphate + Phosphoenolpyruvate + H2O → H+ + DAHP + Phosphate in the cytosol. Phosphoenolpyruvate:D-erythrose-4-phosphate (EC 2.5.1.54, 4.1.2.15), encoded by peg_453.
- DAHP → H+ + 5-Dehydroquinate + Phosphate in the cytosol. 2-Dehydro-3-deoxy-D-arabino-heptonate 7-phosphate phosphate-lyase (EC 4.2.3.4), encoded by peg_1735.
- 5-Dehydroquinate → 3-Dehydroshikimate + H2O in the cytosol. 3-Dehydroquinate hydro-lyase (EC 4.2.1.10), encoded by peg_360.

Subsystem: Phenylalanine, tyrosine and tryptophan biosynthesis